AGORA2 Helicobacter pylori HPAG1: Inositol phosphate metabolism
Organism: Helicobacter pylori HPAG1
3 reactions and 4 genes.
Reactions are grouped by the subsystem they have in other AGORA2 strains.

1. Inositol-1, 4, 5-Trisphosphate 3-Kinase (MI145PK)
   ATP + 1D-myo-inositol 1,4,5-trisphosphate(6-) => ADP + H+ + 1D-myo-inositol 1,3,4,5-tetrakisphosphate(8-)  (cytoplasm)
   Genes: HPAG1_RS01720 or WP_000833918.1
   MetaNetX MNXR101564

2. myo-Inositol-hexakisphosphate 6-phosphohydrolase (MINOHPPH)
   H2O + myo-inositol hexakisphosphate(12-) <=> myo-inositol 1,3,4,5,6-pentakisphosphate(10-) + phosphate  (cytoplasm)
   Genes: HPAG1_RS03220

3. ATP:1-phosphatidyl-1D-myo-inositol-4-phosphate 5-phosphotransferase (PMIPPT)
   ATP + 1-phosphatidyl-1D-myo-inositol 4-phosphate(3-) <=> ADP + H+ + phosphatidylinositol 4,5-bisphosphate  (cytoplasm)
   Genes: WP_001216264.1

Genes: HPAG1_RS01720, WP_000833918.1, HPAG1_RS03220, WP_001216264.1